Cysteine and methionine metabolism in Saccharomyces cerevisiae S288C
Subsystem of The Consensus Genome-Scale Metabolic Model of Yeast (hongzhonglu/digital_cell_course), a genome-scale metabolic model of Saccharomyces cerevisiae S288C. It holds 20 reactions and 22 genes.

- 5'-S-methyl-5'-thioadenosine + phosphate → adenine + S-methyl-5-thio-alpha-D-ribose 1-phosphate in the cytoplasm. 5'-methylthioadenosine phosphorylase (EC 2.4.2.28), encoded by MEU1 [YLR017W]. PMID 14506228. KEGG R01402; MetaNetX MNXR101745.
- S-methyl-5-thio-alpha-D-ribose 1-phosphate ⇌ S-methyl-5-thio-D-ribulose 1-phosphate in the cytoplasm. 5-methylthioribose-1-phosphate isomerase, encoded by MRI1 [YPR118W]. PMID 14506228. KEGG R04420; MetaNetX MNXR101759.
- S-methyl-5-thio-D-ribulose 1-phosphate → 5-(methylsulfanyl)-2,3-dioxopentyl phosphate + H2O in the cytoplasm. 5-methylthio-5-deoxy-D-ribulose 1-phosphate dehydratase, encoded by MDE1 [YJR024C]. PMID 14506228. KEGG R07392; MetaNetX MNXR125830. MetaNetX ID curated (PR #220)
- 5-(methylsulfanyl)-2,3-dioxopentyl phosphate + 3 H2O → 4-methylthio-2-oxobutanoate + formate + 6 H+ + phosphate in the cytoplasm. 2,3-diketo-5-methylthio-1-phosphopentane degradation reaction (EC 1.13.11.54, 3.1.3.77), encoded by UTR4 [YEL038W] and ADI1 [YMR009W]. PMID 14506228.
- 4-methylthio-2-oxobutanoate + L-glutamate → 2-oxoglutarate + L-methionine in the cytoplasm. 2-keto-4-methylthiobutyrate transamination, encoded by BAT1 [YHR208W] or BAT2 [YJR148W] or ARO8 [YGL202W] or ARO9 [YHR137W]. PMID 14506228. KEGG R07396; MetaNetX MNXR95923.
- 2-oxobutanoate + L-glutamate ⇌ 2-oxoglutarate + 2-aminobutanoate in the cytoplasm. 2-aminobutanoate:2-oxoglutarate aminotransferase (EC 2.6.1.42), no gene assigned. KEGG R10991; MetaNetX MNXR103594. added after the Biolog update (PR #149); 2-aminobutanoate_N Source
- ATP + H2O + L-methionine → diphosphate + phosphate + S-adenosyl-L-methionine in the cytoplasm. methionine adenosyltransferase (EC 2.5.1.6), encoded by SAM2 [YDR502C] or SAM1 [YLR180W]. PMID 194884. KEGG R00177; MetaNetX MNXR101407.
- 2-(3-amino-3-carboxypropyl)-L-histidine + S-adenosyl-L-methionine → 2-[3-carboxy-3-(methylammonio)propyl]-L-histidine + H+ + S-adenosyl-L-homocysteine in the cytoplasm. diphthine synthase (EC 2.1.1.314), encoded by DPH5 [YLR172C]. PMID 1508200. KEGG R04481; MetaNetX MNXR108915.
- H2O + S-adenosyl-L-homocysteine → adenosine + L-homocysteine in the cytoplasm. adenosylhomocysteinase (EC 3.3.1.1), encoded by SAH1 [YER043C]. PMID 15556636. KEGG R00192; MetaNetX MNXR95492.
- L-homocysteine + S-adenosyl-L-methionine → H+ + L-methionine + S-adenosyl-L-homocysteine in the cytoplasm. homocysteine S-methyltransferase (EC 2.1.1.10), encoded by MHT1 [YLL062C] or SAM4 [YPL273W]. PMID 11013242. KEGG R00650; MetaNetX MNXR100577.
- H2O + N(alpha)-acetyl-L-methionine ⇌ acetate + L-methionine in the cytoplasm. N-Acyl-Aliphatic-L-Amino Acid Amidohydrolase (EC 3.5.1.14), no gene assigned. MetaNetX MNXR103709. added after the Biolog update (PR #149); N(alpha)-acetyl-L-methionine_S Source
- 5-methyltetrahydrofolate + L-homocysteine → L-methionine + THF in the cytoplasm. methionine synthase (EC 2.1.1.14), encoded by MET6 [YER091C]. PMID 16083849. KEGG R00946; MetaNetX MNXR101481. model.S(601,584) curated (PR #222)
- O-acetyl-L-serine + hydrogen sulfide ⇌ acetate + L-cysteine in the mitochondrion. O3-acetyl-L-serine:hydrogen-sulfide 2-amino-2-carboxyethyltransferase; O3-acetyl-L-serine acetate-lyase (adding hydrogen sulfide) (EC 2.5.1.47), encoded by MCY1 [YGR012W]. KEGG R00897; MetaNetX MNXR97007. added after new annotation (PR #142)
- H2O + 3-sulfino-L-alanine → H+ + L-alanine + sulphite in the cytoplasm. 3-Sulfino-L-alanine 4-carboxy-lyase (EC 3.13.1.-), no gene assigned. KEGG R00863; MetaNetX MNXR123155. added after the Biolog update (PR #149); rhea:28278;3-sulfino-L-alanine_S Source | model.S(601,3735) curated (PR #222)
- CoA + H+ + N-acetyl-L-cysteine ⇌ acetyl-CoA + L-cysteine in the cytoplasm. Amino-Acid N-Acetyltransferase, no gene assigned. MetaNetX MNXR103637. added after the Biolog update (PR #149); bigg:RE2223M;N-acetyl-L-cysteine_S Source
- acetyl-CoA + L-homoserine → CoA + O-acetyl-L-homoserine in the cytoplasm. homoserine O-trans-acetylase (EC 2.3.1.31), encoded by MET2 [YNL277W]. PMID 16232856. KEGG R01776; MetaNetX MNXR100736.
- hydrogen sulfide + O-acetyl-L-homoserine → acetate + L-homocysteine in the cytoplasm. O-acetylhomoserine (thiol)-lyase (EC 2.5.1.47, 2.5.1.49), encoded by MET17 [YLR303W]. PMID 15042590. KEGG R01287; MetaNetX MNXR95631. model.S(601,655) curated (PR #222)
- L-cysteine + O-succinyl-L-homoserine ⇌ H+ + L-cystathionine + succinate in the cytoplasm. O-succinylhomoserine lyase (L-cysteine) (EC 4.4.1.1), encoded by HSU1 [YLL058W] or YML082W or CYS3 [YAL012W]. PMID 8511969. KEGG R03260; MetaNetX MNXR104380.
- H2O + L-cystathionine → 2-oxobutanoate + ammonium + L-cysteine in the cytoplasm. cystathionine g-lyase (EC 4.4.1.1), encoded by CYS3 [YAL012W]. PMID 1577698. KEGG R01001; MetaNetX MNXR97012.
- H2O + L-cysteate → ammonium + H+ + pyruvate + sulphite in the cytoplasm. L-cysteate bisulfite-lyase (deaminating) (EC 4.4.1.25), no gene assigned. KEGG R07634; MetaNetX MNXR111236. added after the Biolog update (PR #149); rhea:13441;L-cysteate_S Source | model.S(601,3772) curated (PR #222)

Genes: UTR4, ADI1, BAT1, BAT2, ARO8, ARO9, MEU1, MDE1, MRI1, SAH1, CYS3, DPH5, MHT1, SAM4, MET2, SAM2, SAM1, MET6, MET17, HSU1, YML082W, MCY1